One subsystem of EMBL GEMs Paenibacillus barengoltzii G22, a genome-scale metabolic model of Paenibacillus barengoltzii G22: 100 reactions and 45 genes.
The model file names no subsystems; reactions are grouped by the subsystem or pathway that their identifiers have in BiGG, VMH, KEGG or MetaCyc, so a group may be only a fragment of its pathway.

reaction | equation | compartment | EC | gene rule | PMID
3-oxoacyl-[acyl-carrier-protein] reductase (n-C4:0) | Acetoacetyl-ACP + H+ + Nicotinamide adenine dinucleotide phosphate - reduced <=> (3R)-3-Hydroxyacyl-[acyl-carrier protein] + Nicotinamide adenine dinucleotide phosphate | cytosol | 1.1.1.100 | C812_RS01650 [WP_016310953_1] or C812_RS08455 [WP_016312252_1] or C812_RS08725 [WP_016312303_1] or C812_RS13720 [WP_016313250_1] or C812_RS18700 [WP_016314205_1] or C812_RS02020 [WP_028538657_1] | -
3-hydroxyacyl-[acyl-carrier-protein] dehydratase (n-C4:0) | (3R)-3-Hydroxyacyl-[acyl-carrier protein] => But-2-enoyl-[acyl-carrier protein] + H2O | cytosol | 4.2.1.58 | - | -
Enoyl-[acyl-carrier-protein] reductase (NADPH) (n-C4:0) | But-2-enoyl-[acyl-carrier protein] + H+ + Nicotinamide adenine dinucleotide phosphate - reduced => Butyryl-ACP (n-C4:0ACP) + Nicotinamide adenine dinucleotide phosphate | cytosol | 2.3.1.86 | - | -
3-oxoacyl-[acyl-carrier-protein] synthase (n-C6:0) | Butyryl-ACP (n-C4:0ACP) + H+ + Malonyl-[acyl-carrier protein] => 3-Oxohexanoyl-[acyl-carrier protein] + Acyl carrier protein + CO2 | cytosol | 2.3.1.86 | fabF [WP_016314681_1] or WP_036625025.1 or WP_084770676.1 | -
3-oxoacyl-[acyl-carrier-protein] reductase (n-C6:0) | 3-Oxohexanoyl-[acyl-carrier protein] + H+ + Nicotinamide adenine dinucleotide phosphate - reduced <=> (R)-3-Hydroxyhexanoyl-[acyl-carrier protein] + Nicotinamide adenine dinucleotide phosphate | cytosol | 2.3.1.86 | C812_RS01650 [WP_016310953_1] or C812_RS08455 [WP_016312252_1] or C812_RS08725 [WP_016312303_1] or C812_RS13720 [WP_016313250_1] or C812_RS18700 [WP_016314205_1] or C812_RS02020 [WP_028538657_1] | -
3-hydroxyacyl-[acyl-carrier-protein] dehydratase (n-C6:0) | (R)-3-Hydroxyhexanoyl-[acyl-carrier protein] => H2O + Trans-Hex-2-enoyl-[acyl-carrier protein] | cytosol | 4.2.1.59 | - | -
Enoyl-[acyl-carrier-protein] reductase (NADH) (n-C6:0) | H+ + Nicotinamide adenine dinucleotide - reduced + Trans-Hex-2-enoyl-[acyl-carrier protein] => Hexanoyl-ACP (n-C6:0ACP) + Nicotinamide adenine dinucleotide | cytosol | 2.3.1.- | - | -
3-oxoacyl-[acyl-carrier-protein] synthase (n-C8:0) | H+ + Hexanoyl-ACP (n-C6:0ACP) + Malonyl-[acyl-carrier protein] => 3-Oxooctanoyl-[acyl-carrier protein] + Acyl carrier protein + CO2 | cytosol | 2.3.1.86 | fabF [WP_016314681_1] or WP_036625025.1 or WP_084770676.1 | -
3-oxoacyl-[acyl-carrier-protein] reductase (n-C8:0) | 3-Oxooctanoyl-[acyl-carrier protein] + H+ + Nicotinamide adenine dinucleotide phosphate - reduced <=> (R)-3-Hydroxyoctanoyl-[acyl-carrier protein] + Nicotinamide adenine dinucleotide phosphate | cytosol | 2.3.1.86 | C812_RS01650 [WP_016310953_1] or C812_RS08455 [WP_016312252_1] or C812_RS08725 [WP_016312303_1] or C812_RS13720 [WP_016313250_1] or C812_RS18700 [WP_016314205_1] or C812_RS02020 [WP_028538657_1] | -
3-hydroxyacyl-[acyl-carrier-protein] dehydratase (n-C8:0) | (R)-3-Hydroxyoctanoyl-[acyl-carrier protein] => H2O + Trans-Oct-2-enoyl-[acyl-carrier protein] | cytosol | 4.2.1.59 | - | -
Enoyl-[acyl-carrier-protein] reductase (NADPH) (n-C8:0) | H+ + Nicotinamide adenine dinucleotide phosphate - reduced + Trans-Oct-2-enoyl-[acyl-carrier protein] => Nicotinamide adenine dinucleotide phosphate + Octanoyl-ACP (n-C8:0ACP) | cytosol | 2.3.1.86 | - | -
3-oxoacyl-[acyl-carrier-protein] synthase (n-C10:0) | H+ + Malonyl-[acyl-carrier protein] + Octanoyl-ACP (n-C8:0ACP) => 3-Oxodecanoyl-[acyl-carrier protein] + Acyl carrier protein + CO2 | cytosol | 2.3.1.86 | fabF [WP_016314681_1] or WP_036625025.1 or WP_084770676.1 | -
3-oxoacyl-[acyl-carrier-protein] reductase (n-C10:0) | 3-Oxodecanoyl-[acyl-carrier protein] + H+ + Nicotinamide adenine dinucleotide phosphate - reduced <=> (R)-3-Hydroxydecanoyl-[acyl-carrier protein] + Nicotinamide adenine dinucleotide phosphate | cytosol | 2.3.1.86 | C812_RS01650 [WP_016310953_1] or C812_RS08455 [WP_016312252_1] or C812_RS08725 [WP_016312303_1] or C812_RS13720 [WP_016313250_1] or C812_RS18700 [WP_016314205_1] or C812_RS02020 [WP_028538657_1] | -
3-hydroxyacyl-[acyl-carrier-protein] dehydratase (n-C10:0) | (R)-3-Hydroxydecanoyl-[acyl-carrier protein] => H2O + Trans-Dec-2-enoyl-[acyl-carrier protein] | cytosol | 4.2.1.59 | - | -
Trans-2-decenoyl-ACP isomerase | Trans-Dec-2-enoyl-[acyl-carrier protein] <=> Cis-dec-3-enoyl-[acyl-carrier protein] (n-C10:1) | cytosol | - | - | -
3-oxoacyl-[acyl-carrier-protein] synthase (n-C12:1) | Cis-dec-3-enoyl-[acyl-carrier protein] (n-C10:1) + H+ + Malonyl-[acyl-carrier protein] => 3-oxo-cis-dodec-5-enoyl-[acyl-carrier protein] + Acyl carrier protein + CO2 | cytosol | 2.3.1.41 | WP_036625025.1 or WP_084770676.1 | -
3-oxoacyl-[acyl-carrier-protein] reductase (n-C12:1) | 3-oxo-cis-dodec-5-enoyl-[acyl-carrier protein] + H+ + Nicotinamide adenine dinucleotide phosphate - reduced => (R)-3-hydroxy-cis-dodec-5-enoyl-[acyl-carrier protein] + Nicotinamide adenine dinucleotide phosphate | cytosol | 1.1.1.100 | C812_RS01650 [WP_016310953_1] or C812_RS08455 [WP_016312252_1] or C812_RS08725 [WP_016312303_1] or C812_RS13720 [WP_016313250_1] or C812_RS18700 [WP_016314205_1] or C812_RS02020 [WP_028538657_1] | -
3-hydroxyacyl-[acyl-carrier-protein] dehydratase (n-C12:1) | (R)-3-hydroxy-cis-dodec-5-enoyl-[acyl-carrier protein] => H2O + Trans-3-cis-5-dodecenoyl-[acyl-carrier protein] | cytosol | 4.2.1.61 | - | -
Enoyl-[acyl-carrier-protein] reductase (NADH) (n-C12:1) | H+ + Nicotinamide adenine dinucleotide - reduced + Trans-3-cis-5-dodecenoyl-[acyl-carrier protein] => Cis-dodec-5-enoyl-[acyl-carrier protein] (n-C12:1) + Nicotinamide adenine dinucleotide | cytosol | 1.3.1.9 | - | -
3-oxoacyl-[acyl-carrier-protein] synthase (n-C14:1) | Cis-dodec-5-enoyl-[acyl-carrier protein] (n-C12:1) + H+ + Malonyl-[acyl-carrier protein] => 3-oxo-cis-myristol-7-eoyl-[acyl-carrier protein] + Acyl carrier protein + CO2 | cytosol | 2.3.1.41 | WP_036625025.1 or WP_084770676.1 | -
3-oxoacyl-[acyl-carrier-protein] reductase (n-C14:1) | 3-oxo-cis-myristol-7-eoyl-[acyl-carrier protein] + H+ + Nicotinamide adenine dinucleotide phosphate - reduced => (R)-3-hydroxy-cis-myristol-7-eoyl-[acyl-carrier protein] + Nicotinamide adenine dinucleotide phosphate | cytosol | 1.1.1.100 | C812_RS01650 [WP_016310953_1] or C812_RS08455 [WP_016312252_1] or C812_RS08725 [WP_016312303_1] or C812_RS13720 [WP_016313250_1] or C812_RS18700 [WP_016314205_1] or C812_RS02020 [WP_028538657_1] | -
3-hydroxyacyl-[acyl-carrier-protein] dehydratase (n-C14:1) | (R)-3-hydroxy-cis-myristol-7-eoyl-[acyl-carrier protein] => H2O + Trans-3-cis-7-myristoleoyl-[acyl-carrier protein] | cytosol | 4.2.1.61 | - | -
Enoyl-[acyl-carrier-protein] reductase (NADPH) (n-C14:1) | H+ + Nicotinamide adenine dinucleotide phosphate - reduced + Trans-3-cis-7-myristoleoyl-[acyl-carrier protein] => Nicotinamide adenine dinucleotide phosphate + Cis-tetradec-7-enoyl-[acyl-carrier protein] (n-C14:1) | cytosol | 1.3.1.10 | - | -
3-oxoacyl-[acyl-carrier-protein] synthase (n-C16:1) | H+ + Malonyl-[acyl-carrier protein] + Cis-tetradec-7-enoyl-[acyl-carrier protein] (n-C14:1) => 3-oxo-cis-palm-9-eoyl-[acyl-carrier protein] + Acyl carrier protein + CO2 | cytosol | 2.3.1.41 | WP_036625025.1 or WP_084770676.1 | -
3-oxoacyl-[acyl-carrier-protein] reductase (n-C16:1) | 3-oxo-cis-palm-9-eoyl-[acyl-carrier protein] + H+ + Nicotinamide adenine dinucleotide phosphate - reduced => (R)-3-hydroxy-cis-palm-9-eoyl-[acyl-carrier protein] + Nicotinamide adenine dinucleotide phosphate | cytosol | 1.1.1.100 | C812_RS01650 [WP_016310953_1] or C812_RS08455 [WP_016312252_1] or C812_RS08725 [WP_016312303_1] or C812_RS13720 [WP_016313250_1] or C812_RS18700 [WP_016314205_1] or C812_RS02020 [WP_028538657_1] | -
3-hydroxyacyl-[acyl-carrier-protein] dehydratase (n-C16:1) | (R)-3-hydroxy-cis-palm-9-eoyl-[acyl-carrier protein] => H2O + Trans-3-cis-9-palmitoleoyl-[acyl-carrier protein] | cytosol | 4.2.1.61 | - | -
Enoyl-[acyl-carrier-protein] reductase (NADH) (n-C16:1) | H+ + Nicotinamide adenine dinucleotide - reduced + Trans-3-cis-9-palmitoleoyl-[acyl-carrier protein] => Cis-hexadec-9-enoyl-[acyl-carrier protein] (n-C16:1) + Nicotinamide adenine dinucleotide | cytosol | 1.3.1.9 | - | -
3-oxoacyl-[acyl-carrier-protein] synthase (n-C18:1) | H+ + Cis-hexadec-9-enoyl-[acyl-carrier protein] (n-C16:1) + Malonyl-[acyl-carrier protein] => 3-oxo-cis-vacc-11-enoyl-[acyl-carrier protein] + Acyl carrier protein + CO2 | cytosol | 2.3.1.179 | WP_036625025.1 or WP_084770676.1 | -
3-oxoacyl-[acyl-carrier-protein] reductase (n-C18:1) | 3-oxo-cis-vacc-11-enoyl-[acyl-carrier protein] + H+ + Nicotinamide adenine dinucleotide phosphate - reduced => (R)-3-hydroxy-cis-vacc-11-enoyl-[acyl-carrier protein] + Nicotinamide adenine dinucleotide phosphate | cytosol | 1.1.1.100 | C812_RS01650 [WP_016310953_1] or C812_RS08455 [WP_016312252_1] or C812_RS08725 [WP_016312303_1] or C812_RS13720 [WP_016313250_1] or C812_RS18700 [WP_016314205_1] or C812_RS02020 [WP_028538657_1] | -
3-hydroxyacyl-[acyl-carrier-protein] dehydratase (n-C18:1) | (R)-3-hydroxy-cis-vacc-11-enoyl-[acyl-carrier protein] => H2O + Trans-3-cis-11-vacceoyl-[acyl-carrier protein] | cytosol | 4.2.1.61 | - | -
Enoyl-[acyl-carrier-protein] reductase (NADH) (n-C18:1) | H+ + Nicotinamide adenine dinucleotide - reduced + Trans-3-cis-11-vacceoyl-[acyl-carrier protein] => Nicotinamide adenine dinucleotide + Cis-octadec-11-enoyl-[acyl-carrier protein] (n-C18:1) | cytosol | 1.3.1.9 | - | -
Acyl-[acyl-carrier-protein] synthetase (n-C14:0) | Acyl carrier protein + ATP + Tetradecanoate (n-C14:0) => AMP + Myristoyl-ACP (n-C14:0ACP) + Diphosphate | cytosol | 6.2.1.20 | C812_RS08720 [WP_016312302_1] | -
3-oxoacyl-[acyl-carrier-protein] synthase (n-C16:0) | H+ + Malonyl-[acyl-carrier protein] + Myristoyl-ACP (n-C14:0ACP) => 3-Oxohexadecanoyl-[acyl-carrier protein] + Acyl carrier protein + CO2 | cytosol | 2.3.1.86 | fabF [WP_016314681_1] or WP_036625025.1 or WP_084770676.1 | -
3-oxoacyl-[acyl-carrier-protein] reductase (n-C16:0) | 3-Oxohexadecanoyl-[acyl-carrier protein] + H+ + Nicotinamide adenine dinucleotide phosphate - reduced <=> R-3-hydroxypalmitoyl-[acyl-carrier protein] + Nicotinamide adenine dinucleotide phosphate | cytosol | 2.3.1.86 | C812_RS01650 [WP_016310953_1] or C812_RS08455 [WP_016312252_1] or C812_RS08725 [WP_016312303_1] or C812_RS13720 [WP_016313250_1] or C812_RS18700 [WP_016314205_1] or C812_RS02020 [WP_028538657_1] | -
3-hydroxyacyl-[acyl-carrier-protein] dehydratase (n-C16:0) | R-3-hydroxypalmitoyl-[acyl-carrier protein] => H2O + Trans-Hexadec-2-enoyl-[acyl-carrier protein] | cytosol | 4.2.1.59 | - | -
Enoyl-[acyl-carrier-protein] reductase (NADPH) (n-C16:0) | H+ + Nicotinamide adenine dinucleotide phosphate - reduced + Trans-Hexadec-2-enoyl-[acyl-carrier protein] => Nicotinamide adenine dinucleotide phosphate + Palmitoyl-ACP (n-C16:0ACP) | cytosol | 1.3.1.10 | - | -
3-oxoacyl-[acyl-carrier-protein] synthase (n-C18:0) | H+ + Malonyl-[acyl-carrier protein] + Palmitoyl-ACP (n-C16:0ACP) => 3-Oxooctadecanoyl-[acyl-carrier protein] + Acyl carrier protein + CO2 | cytosol | 2.3.1.41 | WP_036625025.1 or WP_084770676.1 | -
3-oxoacyl-[acyl-carrier-protein] reductase (n-C18:0) | 3-Oxooctadecanoyl-[acyl-carrier protein] + H+ + Nicotinamide adenine dinucleotide phosphate - reduced <=> (R)-3-Hydroxyoctadecanoyl-[acyl-carrier protein] + Nicotinamide adenine dinucleotide phosphate | cytosol | 1.1.1.100 | C812_RS01650 [WP_016310953_1] or C812_RS08455 [WP_016312252_1] or C812_RS08725 [WP_016312303_1] or C812_RS13720 [WP_016313250_1] or C812_RS18700 [WP_016314205_1] or C812_RS02020 [WP_028538657_1] | -
3-hydroxyacyl-[acyl-carrier-protein] dehydratase (n-C18:0) | (R)-3-Hydroxyoctadecanoyl-[acyl-carrier protein] => H2O + Trans-octadec-2-enoyl-[acyl-carrier protein] | cytosol | 4.2.1.61 | - | -
Enoyl-[acyl-carrier-protein] reductase (NADPH) (n-C18:0) | H+ + Nicotinamide adenine dinucleotide phosphate - reduced + Trans-octadec-2-enoyl-[acyl-carrier protein] => Nicotinamide adenine dinucleotide phosphate + Octadecanoyl-ACP (n-C18:0ACP) | cytosol | 1.3.1.10 | - | -
Acyl-[acyl-carrier-protein] synthetase  (n-C14:1) | Acyl carrier protein + ATP + Tetradecenoate (n-C14:1) => AMP + Diphosphate + Cis-tetradec-7-enoyl-[acyl-carrier protein] (n-C14:1) | cytosol | 6.2.1.20 | C812_RS08720 [WP_016312302_1] | -
Acyl-[acyl-carrier-protein] synthetase  (n-C16:0) | Acyl carrier protein + ATP + Hexadecanoate (n-C16:0) => AMP + Palmitoyl-ACP (n-C16:0ACP) + Diphosphate | cytosol | 6.2.1.20 | C812_RS08720 [WP_016312302_1] | -
Acyl-[acyl-carrier-protein] synthetase  (n-C16:1) | Acyl carrier protein + ATP + Hexadecenoate (n-C16:1) => AMP + Cis-hexadec-9-enoyl-[acyl-carrier protein] (n-C16:1) + Diphosphate | cytosol | - | C812_RS08720 [WP_016312302_1] | -
Acyl-[acyl-carrier-protein] synthetase  (n-C18:1) | Acyl carrier protein + ATP + Octadecenoate (n-C18:1) => AMP + Cis-octadec-11-enoyl-[acyl-carrier protein] (n-C18:1) + Diphosphate | cytosol | - | C812_RS08720 [WP_016312302_1] | -
Acyl-[acyl-carrier-protein] synthetase  (n-C18:0) | Acyl carrier protein + ATP + Octadecanoate (n-C18:0) => AMP + Octadecanoyl-ACP (n-C18:0ACP) + Diphosphate | cytosol | 6.2.1.20 | C812_RS08720 [WP_016312302_1] | -
Acyl-[acyl-carrier-protein] synthetase  (n-C12:0) | Acyl carrier protein + ATP + Dodecanoate (n-C12:0) => AMP + Dodecanoyl-ACP (n-C12:0ACP) + Diphosphate | cytosol | 6.2.1. | C812_RS08720 [WP_016312302_1] | -
3-oxoacyl-[acyl-carrier-protein] synthase (n-C14:0) | Dodecanoyl-ACP (n-C12:0ACP) + H+ + Malonyl-[acyl-carrier protein] => 3-Oxotetradecanoyl-[acyl-carrier protein] + Acyl carrier protein + CO2 | cytosol | 2.3.1.86 | fabF [WP_016314681_1] or WP_036625025.1 or WP_084770676.1 | -
3-oxoacyl-[acyl-carrier-protein] reductase (n-C14:0) | 3-Oxotetradecanoyl-[acyl-carrier protein] + H+ + Nicotinamide adenine dinucleotide phosphate - reduced <=> (R)-3-Hydroxytetradecanoyl-[acyl-carrier protein] + Nicotinamide adenine dinucleotide phosphate | cytosol | 2.3.1.86 | C812_RS01650 [WP_016310953_1] or C812_RS08455 [WP_016312252_1] or C812_RS08725 [WP_016312303_1] or C812_RS13720 [WP_016313250_1] or C812_RS18700 [WP_016314205_1] or C812_RS02020 [WP_028538657_1] | -
Acyl-[acyl-carrier-protein] synthetase  (n-C10:0) | Acyl carrier protein + ATP + Decanoate (n-C10:0) => AMP + Decanoyl-ACP (n-C10:0ACP) + Diphosphate | cytosol | 6.2.1.20 | C812_RS08720 [WP_016312302_1] | -
3-oxoacyl-[acyl-carrier-protein] synthase (n-C12:0) | Decanoyl-ACP (n-C10:0ACP) + H+ + Malonyl-[acyl-carrier protein] => 3-Oxododecanoyl-[acyl-carrier protein] + Acyl carrier protein + CO2 | cytosol | 2.3.1.86 | fabF [WP_016314681_1] or WP_036625025.1 or WP_084770676.1 | -
3-oxoacyl-[acyl-carrier-protein] reductase (n-C12:0) | 3-Oxododecanoyl-[acyl-carrier protein] + H+ + Nicotinamide adenine dinucleotide phosphate - reduced <=> (R)-3-Hydroxydodecanoyl-[acyl-carrier protein] + Nicotinamide adenine dinucleotide phosphate | cytosol | 2.3.1.86 | C812_RS01650 [WP_016310953_1] or C812_RS08455 [WP_016312252_1] or C812_RS08725 [WP_016312303_1] or C812_RS13720 [WP_016313250_1] or C812_RS18700 [WP_016314205_1] or C812_RS02020 [WP_028538657_1] | -
Acyl-[acyl-carrier-protein] synthetase  (n-C8:0) | Acyl carrier protein + ATP + Octanoate (n-C8:0) => AMP + Octanoyl-ACP (n-C8:0ACP) + Diphosphate | cytosol | 6.2.1. | C812_RS08720 [WP_016312302_1] | -
D-alanine-D-alanine ligase (reversible) | 2 D-Alanine + ATP <=> ADP + D-Alanyl-D-alanine + H+ + Phosphate | cytosol | 6.3.2.4 | C812_RS14050 [WP_016313317_1] or C812_RS15185 [WP_016313534_1] | -
UDP-N-acetylmuramoyl-L-alanyl-D-glutamyl-meso-2,6-diaminopimeloyl-D-alanyl-D-alanine synthetase | D-Alanyl-D-alanine + ATP + UDP-N-acetylmuramoyl-L-alanyl-D-gamma-glutamyl-meso-2,6-diaminopimelate => ADP + H+ + Phosphate + UDP-N-acetylmuramoyl-L-alanyl-D-glutamyl-meso-2,6-diaminopimeloyl-D-alanyl-D-alanine | cytosol | 6.3.2.10 | WP_084770643.1 | -
Phospho-N-acetylmuramoyl-pentapeptide-transferase (meso-2,6-diaminopimelate) | Undecaprenyl phosphate + UDP-N-acetylmuramoyl-L-alanyl-D-glutamyl-meso-2,6-diaminopimeloyl-D-alanyl-D-alanine => Undecaprenyl-diphospho-N-acetylmuramoyl-L-alanyl-D-glutamyl-meso-2,6-diaminopimeloyl-D-alanyl-D-alanine + UMP | cytosol | 2.7.8.13 | mraY [WP_016311504_1] | -
UDP-N-acetylglucosamine-N-acetylmuramyl-(pentapeptide)pyrophosphoryl-undecaprenol N-acetylglucosamine transferase | UDP-N-acetyl-D-glucosamine + Undecaprenyl-diphospho-N-acetylmuramoyl-L-alanyl-D-glutamyl-meso-2,6-diaminopimeloyl-D-alanyl-D-alanine => H+ + Undecaprenyl-diphospho-N-acetylmuramoyl-(N-acetylglucosamine)-L-ala-D-glu-meso-2,6-diaminopimeloyl-D-ala-D-ala + UDP | cytosol | 2.4.1.227 | murG [WP_016311507_1] or C812_RS13485 [WP_016313205_1] | -
PBP substrate translocator | Undecaprenyl-diphospho-N-acetylmuramoyl-(N-acetylglucosamine)-L-ala-D-glu-meso-2,6-diaminopimeloyl-D-ala-D-ala [cytosol] <=> Undecaprenyl-diphospho-N-acetylmuramoyl-(N-acetylglucosamine)-L-ala-D-glu-meso-2,6-diaminopimeloyl-D-ala-D-ala [extracellular space] | several | - | - | -
Murein polymerizing transglycosylase 2 (three linked units) | Two linked disacharide pentapeptide murein units (uncrosslinked, middle of chain) + Undecaprenyl-diphospho-N-acetylmuramoyl-(N-acetylglucosamine)-L-ala-D-glu-meso-2,6-diaminopimeloyl-D-ala-D-ala => H+ + Three linked disacharide pentapeptide murein units (uncrosslinked, middle of chain) + Undecaprenyl diphosphate | extracellular space | - | C812_RS07320 [WP_016312029_1] | -
Murein crosslinking transpeptidase 1A:(A2pm->D-ala) (periplasm) | Three linked disacharide pentapeptide murein units (uncrosslinked, middle of chain) => 2 D-Alanine + Three disacharide linked murein units (pentapeptide crosslinked tetrapeptide (A2pm->D-ala) tetrapeptide corsslinked tetrapeptide (A2pm->D-ala)) (middle of chain) | extracellular space | - | C812_RS07320 [WP_016312029_1] | -
Murein D,D-carboxypeptidase (murein5px4px4p) (periplasm) | H2O + Three disacharide linked murein units (pentapeptide crosslinked tetrapeptide (A2pm->D-ala) tetrapeptide corsslinked tetrapeptide (A2pm->D-ala)) (middle of chain) => D-Alanine + Three disacharide linked murein units (tetrapeptide crosslinked tetrapeptide (A2pm->D-ala) & tetrapeptide corsslinked tetrapeptide (A2pm->D-ala)) (middle of chain) | extracellular space | 3.4.16.4 | C812_RS05825 [WP_016311741_1] | -
Murein polymerizing transglycosylase | 2 Undecaprenyl-diphospho-N-acetylmuramoyl-(N-acetylglucosamine)-L-ala-D-glu-meso-2,6-diaminopimeloyl-D-ala-D-ala => 2 H+ + Two linked disacharide pentapeptide murein units (uncrosslinked, middle of chain) + 2 Undecaprenyl diphosphate | extracellular space | - | C812_RS07320 [WP_016312029_1] | -
Murein crosslinking transpeptidase 1A:(A2pm->D-ala) (periplasm) | Two linked disacharide pentapeptide murein units (uncrosslinked, middle of chain) => D-Alanine + Two disacharide linked murein units, pentapeptide crosslinked tetrapeptide (A2pm->D-ala) (middle of chain) | extracellular space | - | C812_RS07320 [WP_016312029_1] | -
Murein D,D-carboxypeptidase (murein5px4p) (periplasm) | H2O + Two disacharide linked murein units, pentapeptide crosslinked tetrapeptide (A2pm->D-ala) (middle of chain) => D-Alanine + Two disacharide linked murein units, tetrapeptide corsslinked tetrapeptide (A2pm->D-ala) (middle of chain) | extracellular space | 3.4.16.4 | C812_RS05825 [WP_016311741_1] | -
Murein crosslinking transpeptidase 1B:(A2pm->A2pm) (periplasm) | Two linked disacharide pentapeptide murein units (uncrosslinked, middle of chain) => D-Alanyl-D-alanine + Two disacharide linked murein units, pentapeptide corsslinked tripeptide (A2pm->A2pm) (middle of chain) | extracellular space | - | C812_RS07320 [WP_016312029_1] | -
Murein D,D-carboxypeptidase (murein5p5p) (periplasm) | H2O + Two linked disacharide pentapeptide murein units (uncrosslinked, middle of chain) => D-Alanine + Two linked disacharide pentapeptide and tetrapeptide murein units (uncrosslinked, middle of chain) | extracellular space | 3.4.16.4 | C812_RS05825 [WP_016311741_1] | -
Murein D,D-carboxypeptidase (murein5p4p) (periplasm) | H2O + Two linked disacharide pentapeptide and tetrapeptide murein units (uncrosslinked, middle of chain) => D-Alanine + Two linked disacharide tetrapeptide murein units (uncrosslinked, middle of chain) | extracellular space | 3.4.16.4 | C812_RS05825 [WP_016311741_1] | -
Fatty-acid-CoA thioesterase (decanoate) | Decanoyl-CoA (n-C10:0CoA) + H2O => Coenzyme A + Decanoate (n-C10:0) + H+ | cytosol | 3.1.2.2 | - | -
Fatty-acid-CoA thioesterase (dodecanoate) | Dodecanoyl-CoA (n-C12:0CoA) + H2O => Coenzyme A + Dodecanoate (n-C12:0) + H+ | cytosol | 3.1.2.2 | - | -
Fatty-acid-CoA thioesterase (tetradecanoate) | H2O + Tetradecanoyl-CoA (n-C14:0CoA) => Coenzyme A + H+ + Tetradecanoate (n-C14:0) | cytosol | 3.1.2.2 | - | -
Fatty-acid-CoA thioesterase (octadecenoate) | H2O + Octadecenoyl-CoA (n-C18:1CoA) => Coenzyme A + H+ + Octadecenoate (n-C18:1) | cytosol | - | - | -
Fatty-acid-CoA thioesterase (octanoate) | H2O + Octanoyl-CoA (n-C8:0CoA) => Coenzyme A + H+ + Octanoate (n-C8:0) | cytosol | - | - | -
Fatty-acid-CoA ligase (tetradecenoate transport via vectoral Co-A coupling) | ATP [cytosol] + Coenzyme A [cytosol] + H+ [periplasm] + Tetradecenoate (n-C14:1) [periplasm] => AMP [cytosol] + H+ [cytosol] + Diphosphate [cytosol] + Tetradecenoyl-CoA (n-C14:1CoA) [cytosol] | several | - | - | -
Fatty-acid-CoA thioesterase (tetradecenoate) | H2O + Tetradecenoyl-CoA (n-C14:1CoA) => Coenzyme A + H+ + Tetradecenoate (n-C14:1) | cytosol | - | - | -
Fatty-acid-CoA ligase (hexadecenoate transport via vectoral Co-A coupling) | ATP [cytosol] + Coenzyme A [cytosol] + H+ [periplasm] + Hexadecenoate (n-C16:1) [periplasm] => AMP [cytosol] + H+ [cytosol] + Hexadecenoyl-CoA (n-C16:1CoA) [cytosol] + Diphosphate [cytosol] | several | - | - | -
Fatty-acid-CoA thioesterase (hexadecenoate) | H2O + Hexadecenoyl-CoA (n-C16:1CoA) => Coenzyme A + H+ + Hexadecenoate (n-C16:1) | cytosol | - | - | -
Glucosamine-1-phosphate N-acetyltransferase | Acetyl-CoA + D-Glucosamine 1-phosphate => N-Acetyl-D-glucosamine 1-phosphate + Coenzyme A + H+ | cytosol | 2.3.1.157 | glmU [WP_016314704_1] | -
UDP-N-acetylglucosamine diphosphorylase | N-Acetyl-D-glucosamine 1-phosphate + H+ + UTP => Diphosphate + UDP-N-acetyl-D-glucosamine | cytosol | 2.7.7.23 | glmU [WP_016314704_1] | -
UDP-N-acetylglucosamine 1-carboxyvinyltransferase | Phosphoenolpyruvate + UDP-N-acetyl-D-glucosamine => Phosphate + UDP-N-acetyl-3-O-(1-carboxyvinyl)-D-glucosamine | cytosol | 2.5.1.7 | murA [WP_028537939_1] or C812_RS20815 [WP_028539102_1] or murA [WP_036625972_1] | -
UDP-N-acetylenolpyruvoylglucosamine reductase | H+ + Nicotinamide adenine dinucleotide phosphate - reduced + UDP-N-acetyl-3-O-(1-carboxyvinyl)-D-glucosamine => Nicotinamide adenine dinucleotide phosphate + UDP-N-acetylmuramate | cytosol | 1.3.1.98 | murB [WP_016311508_1] or C812_RS08270 [WP_016312216_1] | -
UDP-N-acetylmuramoyl-L-alanine synthetase | L-Alanine + ATP + UDP-N-acetylmuramate => ADP + H+ + Phosphate + UDP-N-acetylmuramoyl-L-alanine | cytosol | 6.3.2.8 | WP_036624562.1 | -
UDP-N-acetylmuramoyl-L-alanyl-D-glutamate synthetase | ATP + D-Glutamate + UDP-N-acetylmuramoyl-L-alanine => ADP + H+ + Phosphate + UDP-N-acetylmuramoyl-L-alanyl-D-glutamate | cytosol | 6.3.2.9 | murD [WP_036624674_1] | -
UDP-N-acetylmuramoyl-L-alanyl-D-glutamyl-meso-2,6-diaminopimelate synthetase | Meso-2,6-Diaminoheptanedioate + ATP + UDP-N-acetylmuramoyl-L-alanyl-D-glutamate => ADP + H+ + Phosphate + UDP-N-acetylmuramoyl-L-alanyl-D-gamma-glutamyl-meso-2,6-diaminopimelate | cytosol | 6.3.2.13 | C812_RS04510 [WP_016311502_1] | -
Alpha-D-glucose cytidylyltransferase | CTP + D-Glucose 1-phosphate + H+ <=> Diphosphate + CDP-glucose | cytosol | 2.7.7.33 | - | -
CDP glucose 4 6 dehydratase | CDP-glucose => H2O + CDP-4-dehydro-6-deoxy-D-glucose | cytosol | 4.2.1.45 | - | -
CDP 4 dehydro 6 deoxyglucose reductase | H+ + Nicotinamide adenine dinucleotide - reduced + CDP-4-dehydro-6-deoxy-D-glucose => H2O + Nicotinamide adenine dinucleotide + CDP-4-dehydro-3-6-dideoxy-D-glucose | cytosol | - | - | -
CDP abequose synthase | H+ + Nicotinamide adenine dinucleotide - reduced + CDP-4-dehydro-3-6-dideoxy-D-glucose => Nicotinamide adenine dinucleotide + CDP-abequose | cytosol | - | - | -
Glucose-1-phosphate thymidylyltransferase | DTTP + D-Glucose 1-phosphate + H+ => DTDPglucose + Diphosphate | cytosol | 2.7.7.24 | C812_RS17960 [WP_016314074_1] or C812_RS17980 [WP_016314078_1] | -
DTDPglucose 4,6-dehydratase | DTDPglucose => DTDP-4-dehydro-6-deoxy-D-glucose + H2O | cytosol | 4.2.1.46 | C812_RS02185 [WP_016311056_1] or rfbB [WP_016314072_1] or C812_RS17975 [WP_016314077_1] | -
DTDP-4-dehydrorhamnose 3,5-epimerase | DTDP-4-dehydro-6-deoxy-D-glucose => DTDP-4-dehydro-6-deoxy-L-mannose | cytosol | 5.1.3.13 | rfbC [WP_016314073_1] | -
DTDP-4-dehydrorhamnose reductase | DTDP-4-dehydro-6-deoxy-L-mannose + H+ + Nicotinamide adenine dinucleotide phosphate - reduced => DTDP-L-rhamnose + Nicotinamide adenine dinucleotide phosphate | cytosol | 1.1.1.133 | C812_RS02190 [WP_016311057_1] or rfbD [WP_016314071_1] | -
UTP-glucose-1-phosphate uridylyltransferase (irreversible) | D-Glucose 1-phosphate + H+ + UTP => Diphosphate + UDPglucose | cytosol | 2.7.7.9 | galU [WP_016314080_1] | -
UDPglucose 6-dehydrogenase | H2O + 2 Nicotinamide adenine dinucleotide + UDPglucose => 3 H+ + 2 Nicotinamide adenine dinucleotide - reduced + UDP-D-glucuronate | cytosol | 1.1.1.22 | WP_016311648.1 or C812_RS17415 [WP_016313981_1] | -
Glutamine-fructose-6-phosphate transaminase | D-Fructose 6-phosphate + L-Glutamine => D-Glucosamine 6-phosphate + L-Glutamate | cytosol | 2.6.1.16 | glmS [WP_016310741_1] | -
Phosphoglucosamine mutase | D-Glucosamine 1-phosphate <=> D-Glucosamine 6-phosphate | cytosol | 5.4.2.10 | glmM [WP_016310739_1] | -
Glutamate racemase | D-Glutamate <=> L-Glutamate | cytosol | 5.1.1.3 | murI [WP_036625064_1] or WP_036625355.1 | -
Mannose-1-phosphate guanylyltransferase (GDP) | GDP + H+ + D-Mannose 1-phosphate => GDP-D-mannose + Phosphate | cytosol | 2.7.7.22 | - | -
Murein D,D-carboxypeptidase (murein5p3p) (periplasm) | H2O + Two linked disacharide pentapeptide and tripeptide murein units (uncrosslinked, middle of chain) => D-Alanine + Two linked disacharide tetrapeptide and tripeptide murein units (uncrosslinked, middle of chain) | extracellular space | 3.4.16.4 | C812_RS05825 [WP_016311741_1] | -
O-antigen Acetyl-Transferase | Acetyl-CoA + Undecaprenyl diphosphate galactose-rhamnose-mannose-abequose => Coenzyme A + Undecaprenyl diphosphate galactose-rhamnose-mannose-abequose-acetyl | cytosol | - | - | -
Undecaprenyl-diphosphatase | H2O + Undecaprenyl diphosphate => H+ + Phosphate + Undecaprenyl phosphate | cytosol | - | C812_RS02755 [WP_016311152_1] or C812_RS06465 [WP_016311862_1] or C812_RS11875 [WP_016312897_1] or C812_RS12390 [WP_016312994_1] | -
Undecaprenyl phosphate transport (external to cytoplasm) | Undecaprenyl phosphate [extracellular space] => Undecaprenyl phosphate [cytosol] | several | - | - | -

Genes: C812_RS01650, C812_RS08455, C812_RS08725, C812_RS13720, C812_RS18700, C812_RS02020, fabF, WP_036625025.1, WP_084770676.1, C812_RS08720, C812_RS14050, C812_RS15185, glmU, C812_RS17960, C812_RS17980, galU, glmS, murI, WP_036625355.1, C812_RS07320, C812_RS05825, mraY, glmM, rfbC, C812_RS02190, rfbD, C812_RS02185, rfbB, C812_RS17975, C812_RS04510, murA, C812_RS20815, murG, C812_RS13485, murD, WP_036624562.1, murB, C812_RS08270, C812_RS02755, C812_RS06465, C812_RS11875, C812_RS12390, WP_016311648.1, C812_RS17415, WP_084770643.1

Subsystem: Cell Envelope Biosynthesis